PlantCoreMetabolism v2.0.0 (corihart/Thesis_code): glyoxylatecycle
Organism: an organism or community that the file does not name
12 reactions.

reaction | equation | compartment | EC | gene rule | PMID
ACONITATEDEHYDR-RXN:Aconitate hydratase | Citrate <=> CIS-ACONITATE + H2O | cytoplasm | 4.2.1.3 | - | -
ACONITATEHYDR-RXN:NIL | CIS-ACONITATE + H2O <=> THREO-DS-ISO-CITRATE | cytoplasm | 4.2.1.3 | - | -
ISOCIT-CLEAV-RXN:Isocitrate lyase | THREO-DS-ISO-CITRATE => Succinate + Glyoxalate | peroxisome | 4.1.3.1 | - | -
MALSYN-RXN:NIL | H2O + Glyoxalate + ACETYL-COA => L-Malate + CO-A + H+ | peroxisome | 2.3.3.9 | - | -
MALATE-DEH-RXN:Malate dehydrogenase | L-Malate + NAD <=> OXALACETIC_ACID + NADH + H+ | peroxisome | 1.1.1.37 | - | -
CITSYN-RXN:Citrate (si)-synthase | H2O + OXALACETIC_ACID + ACETYL-COA => H+ + Citrate + CO-A | peroxisome | 2.3.3.1 | - | -
MALATE-DEH-RXN:Malate dehydrogenase | L-Malate + NAD <=> OXALACETIC_ACID + H+ + NADH | cytoplasm | 1.1.1.37 | - | -
MALATE-DEH-RXN:Malate dehydrogenase | NAD + L-Malate <=> NADH + H+ + OXALACETIC_ACID | plastid | 1.1.1.37 | - | -
MALATE-DEH-RXN:Malate dehydrogenase | L-Malate + NAD <=> H+ + NADH + OXALACETIC_ACID | mitochondrion | 1.1.1.37 | - | -
CITSYN-RXN:Citrate (si)-synthase | H2O + ACETYL-COA + OXALACETIC_ACID => CO-A + Citrate + H+ | mitochondrion | 2.3.3.1 | - | -
ACONITATEDEHYDR-RXN:Aconitate hydratase | Citrate <=> CIS-ACONITATE + H2O | mitochondrion | 4.2.1.3 | - | -
ACONITATEHYDR-RXN:NIL | CIS-ACONITATE + H2O <=> THREO-DS-ISO-CITRATE | mitochondrion | 4.2.1.3 | - | -